Starch and sucrose metabolism in Mycobacterium sp. MOTT36Y
Subsystem of Path2Models BMID000000142754, a genome-scale metabolic model of Mycobacterium sp. MOTT36Y. It holds 26 reactions and 26 genes.
The model assigns no subsystems; reactions are grouped by the KEGG pathway of their KEGG reaction, so a group may be only a fragment of its pathway. Arrows are two-way because the pipeline did not curate directions.

- beta-D-fructofuranose 6-phosphate(2-) <=> alpha-D-glucose 6-phosphate(2-) in the intracellular. alpha-D-Glucose 6-phosphate ketol-isomerase (EC 5.3.1.9), encoded by W7S_04640. KEGG R02740.
- alpha-D-glucose 6-phosphate(2-) <=> alpha-D-glucose 1-phosphate(2-) in the intracellular. alpha-D-Glucose 1-phosphate 1,6-phosphomutase (EC 5.4.2.10, 5.4.2.2, 5.4.2.5, 5.4.2.6, 5.4.2.8), encoded by W7S_19050. KEGG R00959.
- H(+) + diphosphate(3-) + UDP-D-glucose(2-) <=> H(+) + UTP (3-) + alpha-D-glucose 1-phosphate(2-) in the intracellular. UTP:alpha-D-glucose-1-phosphate uridylyltransferase (EC 2.7.7.9), encoded by W7S_04805. KEGG R00289.
- H(+) + ATP + alpha-D-glucose 1-phosphate(2-) <=> diphosphate(3-) + ADP-D-glucose in the intracellular. ATP:alpha-D-glucose-1-phosphate adenylyltransferase (EC 2.7.7.27), encoded by W7S_06170. KEGG R00948.
- linear maltodextrin + ADP <=> ADP-D-glucose + linear maltodextrin in the intracellular. ADP-glucose:1,4-alpha-D-glucan 4-alpha-D-glucosyltransferase (EC 2.4.1.21), encoded by W7S_06165. KEGG R02421, R06049.
- UDP + linear maltodextrin <=> UDP-D-glucose(2-) + linear maltodextrin in the intracellular. UDP-glucose:glycogen 4-alpha-D-glucosyltransferase (EC 2.4.1.11), encoded by W7S_18520. KEGG R00292, R06051.
- linear maltodextrin <=> starch in the intracellular. 1,4-alpha-D-Glucan:1,4-alpha-D-glucan 6-alpha-D-(1,4-alpha-D-glucano)-transferase (EC 2.4.1.18), encoded by W7S_06740 or W7S_18515. KEGG R02110, R06186.
- starch <=> starch + H2O in the intracellular. 1,4-alpha-D-Glucan glucanohydrolase (EC 3.2.1.1), encoded by W7S_25115. KEGG R02108, R06209.
- linear maltodextrin + alpha-D-glucose 1-phosphate(2-) <=> starch + phosphate in the intracellular. 1,4-alpha-D-Glucan:orthophosphate alpha-D-glucosyltransferase (EC 2.4.1.1), encoded by W7S_06750. KEGG R02111, R06185.
- alpha,alpha-trehalose <=> starch in the intracellular. R09995, encoded by W7S_15145 or W7S_15150 or W7S_15155 or W7S_19700. KEGG R09995.
- maltose <=> D-glucopyranose + linear maltodextrin in the intracellular. 1,4-alpha-D-Glucan:1,4-alpha-D-glucan 4-alpha-D-glycosyltransferase (EC 2.4.1.25), encoded by W7S_13395 or W7S_07475. KEGG R05196, R06069.
- linear maltodextrin + phosphate <=> alpha-maltose 1-phosphate + linear maltodextrin in the intracellular. alpha-maltose 1-phosphate:(1->4)-alpha-D-glucan 4-alpha-D-maltosyltransferase (EC 2.4.99.16), encoded by W7S_06745. KEGG R09994.
- H(+) + alpha-maltose 1-phosphate + ADP <=> maltose + ATP in the intracellular. ATP:alpha-maltose 1-phosphotransferase (EC 2.7.1.175), encoded by W7S_25110. KEGG R09945.
- maltose + H2O <=> 2 alpha-D-glucose in the intracellular. maltose glucohydrolase (EC 3.2.1.20), encoded by W7S_07475 or W7S_13395. KEGG R00028, R06084.
- H(+) + alpha-D-glucose 6-phosphate(2-) + ADP <=> ATP + alpha-D-glucose in the intracellular. ATP:alpha-D-glucose 6-phosphotransferase (EC 2.7.1.1, 2.7.1.2), encoded by W7S_22185 or W7S_17130. KEGG R01786.
- sucrose + H2O <=> beta-D-fructofuranose + alpha-D-glucose in the intracellular. sucrose alpha-glucohydrolase (EC 3.2.1.20, 3.2.1.21, 3.2.1.22, 3.2.1.26, 3.2.1.48), encoded by W7S_07475. KEGG R00802, R06088.
- H2O + D-glucoside <=> a primary alcohol + alpha-D-glucose in the intracellular. D-Glucoside glucohydrolase (EC 3.2.1.21), encoded by W7S_24590. KEGG R03527.
- H2O + alpha-D-glucose 6-phosphate(2-) <=> phosphate + alpha-D-glucose in the intracellular. alpha-D-Glucose 6-phosphate phosphohydrolase (EC 3.1.3.9), encoded by W7S_17130 or W7S_22185. KEGG R01788.
- H(+) + ADP + beta-D-fructofuranose 6-phosphate(2-) <=> beta-D-fructofuranose + ATP in the intracellular. ATP:D-fructose 6-phosphotransferase (EC 2.7.1.1, 2.7.1.4), encoded by W7S_04580. KEGG R00760, R00867.
- alpha,alpha-trehalose <=> maltose in the intracellular. Maltose alpha-D-glucosylmutase (EC 5.4.99.16, 5.4.99.6), encoded by W7S_25115. KEGG R01557, R06218.
- H2O + UDP-D-glucose(2-) + 2 NAD(+) <=> 3 H(+) + 2 NADH(2-) + UDP-alpha-D-glucuronate(3-) in the intracellular. UDP-glucose:NAD+ 6-oxidoreductase (EC 1.1.1.22), encoded by W7S_23735. KEGG R00286.
- H(+) + UDP + alpha,alpha-trehalose 6-phosphate(2-) <=> alpha-D-glucose 6-phosphate(2-) + UDP-D-glucose(2-) in the intracellular. UDPglucose:D-glucose-6-phosphate 1-alpha-D-glucosyltransferase (EC 2.4.1.15), encoded by W7S_02825. KEGG R02737, R06226.
- H2O + alpha,alpha-trehalose 6-phosphate(2-) <=> alpha,alpha-trehalose + phosphate in the intracellular. Trehalose-6-phosphate phosphohydrolase (EC 3.1.3.12), encoded by W7S_21020. KEGG R02778, R06228.
- H2O + Cellulose <=> beta-D-glucose + Cellulose in the intracellular. 1,4-beta-D-Glucan glucohydrolase (EC 3.2.1.21), encoded by W7S_24590. KEGG R02887, R06077.
- H2O + cellobiose <=> 2 beta-D-glucose in the intracellular. cellobiose glucohydrolase (EC 3.2.1.21), encoded by W7S_24590. KEGG R00026.
- H2O + Cellulose <=> cellobiose + Cellulose in the intracellular. 1,4-(1,3;1,4)-beta-D-Glucan 4-glucanohydrolase (EC 3.2.1.4, 3.2.1.91), encoded by W7S_01400. KEGG R02886.

Genes: W7S_04640, W7S_19050, W7S_22185, W7S_17130, W7S_04805, W7S_23735, W7S_04580, W7S_24590, W7S_07475, W7S_01400, W7S_02825, W7S_18520, W7S_06170, W7S_06740, W7S_18515, W7S_21020, W7S_25115, W7S_13395, W7S_06750, W7S_06165, W7S_25110, W7S_06745, W7S_15145, W7S_15150, W7S_15155, W7S_19700